AGORA2 Acinetobacter calcoaceticus subsp anitratus XM1570: Methane metabolism
Organism: Acinetobacter calcoaceticus subsp anitratus XM1570
5 reactions and 6 genes.

reaction | equation | compartment | EC | gene rule | PMID
FALDGAT: alpha,beta-Dihydroxyethyl-TPP:formaldehyde glycolaldehydetransferase | alpha,beta-Dihydroxyethyl-ThDP + formaldehyde ⇌ glycerone + H+ + Thiamine diphosphate | cytosol | - | WP_002117085.1 | -
X5PGAT: D-Xylulose-5-phosphate:formaldehyde glycolaldehydetransferase | formaldehyde + D-xylulose 5-phosphate(2-) ⇌ glycerone + Glyceraldehyde 3-phosphate | cytosol | - | WP_002117085.1 | -
FALDH2: formaldehyde dehydrogenase | hydroxymethylglutathione + NAD+ ⇌ S-formylglutathionate(1-) + H+ + NADH | cytosol | 1.1.1, 1.1.1.284 | B855_RS00500 or B855_RS06255 | -
SHMGTyOX: S-(hydroxymethyl)glutathione:NADP+ oxidoreductase | S-(hydroxymethyl)glutathione(1-) + NADP+ ⇌ S-formylglutathionate(1-) + H+ + NADPH | cytosol | 1.1.1.284 | (WP_017481479.1 or WP_002045824.1) or (B855_RS00500 or B855_RS06255) | -
PSLACL: (2R)-O-phospho-3-sulfolactate sulfo-lyase | (2R)-O-phospho-3-sulfolactic acid ⇌ H+ + Phosphoenolpyruvate + Sulfite | cytosol | 4.4.1.19 | WP_017481141.1 | -